AGORA2 Carnobacterium maltaricum DSM 20722, a genome-scale metabolic model of Carnobacterium maltaricum DSM 20722: subsystems with one or two reactions
Reactions are grouped by the subsystem they have in other AGORA2 strains.

Ascorbate and aldarate metabolism
- L-ascorbate-6-phosphate + Water -> 3-keto-L-gulonate-6-phosphate + proton in the cytoplasm. L-ascorbate 6-phosphate lactonase (EC 3.1.1.-), encoded by IV75_RS01000.

Biotin metabolism
- Holocarboxylase (biotin covalent bound to Lys residue of apoC) + ATP + Bicarbonate -> ADP + Carboxybiotin-carboxyl-carrier protein + proton + hydrogenphosphate in the cytoplasm. biotin-carboxyl-carrier-protein:carbon-dioxide ligase (ADP-forming), encoded by IV75_RS09435 and IV75_RS01050 and unknown gene and IV75_RS09425.

Tetrahydrobiopterin metabolism
- 6,7-dihydrobiopterin + proton + Nicotinamide adenine dinucleotide - reduced -> Nicotinamide adenine dinucleotide + 5,6,7,8-tetrahydrobiopterin in the cytoplasm. 6, 7-Dihydropteridine Reductase (EC 1.5.1.34), encoded by IV75_RS15300.
- 6,7-dihydrobiopterin + proton + Nicotinamide adenine dinucleotide phosphate - reduced -> Nicotinamide adenine dinucleotide phosphate + 5,6,7,8-tetrahydrobiopterin in the cytoplasm. NADPH:6, 7-Dihydropteridine Oxidoreductase Ec:1.5.1.34, encoded by IV75_RS15300.

Nucleotide sugar metabolism
- dTTP + D-Glucose 1-phosphate + proton -> dTDP-glucose(2-) + Diphosphate in the cytoplasm. Glucose-1-Phosphate Thymidylyltransferase (EC 2.7.7.24), encoded by IV75_RS07465.
- dTDP-glucose(2-) -> dTDP-4-dehydro-6-deoxy-alpha-D-glucose(2-) + Water in the cytoplasm. DTDPglucose 4, 6-Dehydratase (EC 4.2.1.46), encoded by IV75_RS07455.

tRNA Charging
- L-Glutamyl-tRNA(Glu) + proton + Nicotinamide adenine dinucleotide phosphate - reduced -> L-Glutamate 1-semialdehyde + Nicotinamide adenine dinucleotide phosphate + tRNA (Glu) in the cytoplasm. glutamyl-tRNA reductase (EC 1.2.1.70), encoded by IV75_RS09325.
- ATP + L-glutamate + tRNA (Glu) -> AMP + L-Glutamyl-tRNA(Glu) + Diphosphate in the cytoplasm. Glutamyl-tRNA synthetase (EC 6.1.1.17), encoded by IV75_RS06345.

Histidine metabolism
- L-histidine -> Ammonium + Urocanate in the cytoplasm. Histidase (EC 4.3.1.3), encoded by IV75_RS11410.

Biosynthesis of siderophore group nonribosomal peptides
- Water + Isochorismate -> 2,3-Dihydro-2,3-dihydroxybenzoate + Pyruvate in the cytoplasm. isochorismatase (EC 3.3.2.1), encoded by IV75_RS02215.

Oxidative phosphorylation
- Water + Diphosphate -> proton + 2 hydrogenphosphate in the cytoplasm. Inorganic Diphosphatase (EC 3.6.1.1), encoded by IV75_RS02045 or IV75_RS09650.

Lipoate metabolism
- ATP + Lipoate <-> lipoyl-AMP(1-) + Diphosphate in the cytoplasm. RE1944 (EC 2.3.1.65), encoded by IV75_RS10640 or IV75_RS07940.

Naphthalene degradation
- Naphthyl-2-methyl-succinic acid + Succinyl-CoA <-> Naphthyl-2-methyl-succinyl-CoA + Succinate in the cytoplasm. Acetyl-CoA:acetoacetyl-CoA transferase, alpha subunit (EC 2.8.3.8) (EC 2.8.3.-), encoded by IV75_RS11395 and unknown gene.

Lipopolysaccharide biosynthesis
- dTDP-4-dehydro-6-deoxy-L-mannose(2-) + proton + Nicotinamide adenine dinucleotide phosphate - reduced <-> dTDP-L-rhamnose + Nicotinamide adenine dinucleotide phosphate in the cytoplasm. dTDP-4-dehydrorhamnose reductase, reversible (EC 1.1.1.133), encoded by IV75_RS07450.

Thiamine metabolism
- ATP + L-cysteine + 1-deoxy-D-xylulose 5-phosphate + L-tyrosine -> 4-Hydroxy-benzyl alcohol + 4-Methyl-5-(2-phosphoethyl)-thiazole + L-alanine + AMP + Carbon dioxide + Water + proton + Diphosphate in the cytoplasm. thiazole phosphate synthesis, encoded by unknown genes and (IV75_RS00650 or IV75_RS00455) and unknown genes.
- ATP + Thiamin -> AMP + proton + Thiamine diphosphate in the cytoplasm. Thiamin Pyrophosphokinase (Ec 2.7.6.2), encoded by IV75_RS01315.

Others
- Water + Peptide-L-methionine + Oxidized thioredoxin <-> Peptide-L-methionine (R)-S-oxide + Reduced thioredoxin in the cytoplasm. Peptide-methionine thioredoxin-disulfide S-oxidoreductase, encoded by IV75_RS09735.

Sulfur metabolism
- proton + Nicotinamide adenine dinucleotide phosphate - reduced + Oxidized thioredoxin <-> Nicotinamide adenine dinucleotide phosphate + Reduced thioredoxin in the cytoplasm. Thioredoxin reductase (EC 1.8.1.9), encoded by IV75_RS07205 or IV75_RS02355 or IV75_RS12085.